Model Exported from COBRA Toolbox (emilpaulitz/PCM): Water-water cycle (part 75 of 206)
Organism: an organism or community that the file does not name
4779 reactions and 70 genes.

1736. photosystem II (PSII_h_EXP_2500), EC 1.10.3.9
   2 H2O, water [chloroplast] + 4 H+, proton [chloroplast] + 4 Photon [chloroplast] + 2 Plastoquinone-9 [chloroplast] + 0.00847227 prot_G00024 [chloroplast] + 0.00585607 prot_G00137 [chloroplast] + 0.00852701 prot_G00232 [chloroplast] + 0.0043989 prot_G00284 [chloroplast] + 0.00411388 prot_G00503 [chloroplast] + 0.00354605 prot_G00579 [chloroplast] + 0.0105973 prot_G00800 [chloroplast] + 0.00334461 prot_G00816 [chloroplast] + 0.00721216 prot_G01079 [chloroplast] + 0.0170967 prot_G01639 [chloroplast] + 0.0266649 prot_G01696 [chloroplast] + 0.0033811 prot_G01740 [chloroplast] + 0.0118793 prot_G01761 [chloroplast] + 0.0144323 prot_P56761 [chloroplast] + 0.00342562 prot_P56779 [chloroplast] + 0.00150243 prot_P56781 [chloroplast] + 0.0025454 prot_P56782 [chloroplast] + 0.00239724 prot_P56790 [chloroplast] + 0.00163125 prot_P60129 [chloroplast] + 0.00139477 prot_P61839 [chloroplast] + 0.00161446 prot_P62095 [chloroplast] + 0.00152104 prot_P62100 [chloroplast] + 0.00138054 prot_P62109 [chloroplast] + 0.00172321 prot_P62113 [chloroplast] -> O2, oxygen [chloroplast] + 4 H+, proton [thylakoidLumen] + 2 Plastoquinol-9 [chloroplast]
   Genes: ATTanz_1_CG10590 and ATTanz_1_CG10930 and ATTanz_1_CG11160 and ATTanz_1_CG12230 and ATTanz_1_1G15490 and ATTanz_1_1G42390 and ATTanz_1_1G59910 and ATTanz_1_1G70640 and ATTanz_1_2G14190 and ATTanz_1_2G29960 and ATTanz_1_3G30260 and ATTanz_1_3G46540 and ATTanz_1_4G28350 and AtCg00070 and AtCg00080 and AtCg00220 and AtCg00270 and AtCg00300 and AtCg00550 and AtCg00560 and AtCg00570 and AtCg00580 and AtCg00690 and AtCg00700

1737. photosystem II (PSII_h_EXP_2501), EC 1.10.3.9
   2 H2O, water [chloroplast] + 4 H+, proton [chloroplast] + 4 Photon [chloroplast] + 2 Plastoquinone-9 [chloroplast] + 0.00847227 prot_G00024 [chloroplast] + 0.00585607 prot_G00137 [chloroplast] + 0.00852701 prot_G00232 [chloroplast] + 0.0043989 prot_G00284 [chloroplast] + 0.00411388 prot_G00503 [chloroplast] + 0.00354605 prot_G00579 [chloroplast] + 0.0105973 prot_G00800 [chloroplast] + 0.00334461 prot_G00816 [chloroplast] + 0.00721216 prot_G01079 [chloroplast] + 0.0162694 prot_G01576 [chloroplast] + 0.0266649 prot_G01696 [chloroplast] + 0.0118793 prot_G01761 [chloroplast] + 0.0033811 prot_G01765 [chloroplast] + 0.0144323 prot_P56761 [chloroplast] + 0.00342562 prot_P56779 [chloroplast] + 0.00150243 prot_P56781 [chloroplast] + 0.0025454 prot_P56782 [chloroplast] + 0.00239724 prot_P56790 [chloroplast] + 0.00163125 prot_P60129 [chloroplast] + 0.00139477 prot_P61839 [chloroplast] + 0.00161446 prot_P62095 [chloroplast] + 0.00152104 prot_P62100 [chloroplast] + 0.00138054 prot_P62109 [chloroplast] + 0.00172321 prot_P62113 [chloroplast] -> O2, oxygen [chloroplast] + 4 H+, proton [thylakoidLumen] + 2 Plastoquinol-9 [chloroplast]
   Genes: ATTanz_1_CG10590 and ATTanz_1_CG10730 and ATTanz_1_CG11360 and ATTanz_1_CG12230 and ATTanz_1_1G15490 and ATTanz_1_1G42390 and ATTanz_1_1G59910 and ATTanz_1_1G70640 and ATTanz_1_2G14190 and ATTanz_1_2G29960 and ATTanz_1_3G30260 and ATTanz_1_3G46540 and ATTanz_1_4G28350 and AtCg00070 and AtCg00080 and AtCg00220 and AtCg00270 and AtCg00300 and AtCg00550 and AtCg00560 and AtCg00570 and AtCg00580 and AtCg00690 and AtCg00700

1738. photosystem II (PSII_h_EXP_2502), EC 1.10.3.9
   2 H2O, water [chloroplast] + 4 H+, proton [chloroplast] + 4 Photon [chloroplast] + 2 Plastoquinone-9 [chloroplast] + 0.00847227 prot_G00024 [chloroplast] + 0.00585607 prot_G00137 [chloroplast] + 0.00852701 prot_G00232 [chloroplast] + 0.0043989 prot_G00284 [chloroplast] + 0.00411388 prot_G00503 [chloroplast] + 0.00354605 prot_G00579 [chloroplast] + 0.0105973 prot_G00800 [chloroplast] + 0.00334461 prot_G00816 [chloroplast] + 0.00721216 prot_G01079 [chloroplast] + 0.0170967 prot_G01601 [chloroplast] + 0.0033811 prot_G01636 [chloroplast] + 0.0266649 prot_G01696 [chloroplast] + 0.0118793 prot_G01761 [chloroplast] + 0.0144323 prot_P56761 [chloroplast] + 0.00342562 prot_P56779 [chloroplast] + 0.00150243 prot_P56781 [chloroplast] + 0.0025454 prot_P56782 [chloroplast] + 0.00239724 prot_P56790 [chloroplast] + 0.00163125 prot_P60129 [chloroplast] + 0.00139477 prot_P61839 [chloroplast] + 0.00161446 prot_P62095 [chloroplast] + 0.00152104 prot_P62100 [chloroplast] + 0.00138054 prot_P62109 [chloroplast] + 0.00172321 prot_P62113 [chloroplast] -> O2, oxygen [chloroplast] + 4 H+, proton [thylakoidLumen] + 2 Plastoquinol-9 [chloroplast]
   Genes: ATTanz_1_CG10590 and ATTanz_1_CG11030 and ATTanz_1_CG11040 and ATTanz_1_CG12230 and ATTanz_1_1G15490 and ATTanz_1_1G42390 and ATTanz_1_1G59910 and ATTanz_1_1G70640 and ATTanz_1_2G14190 and ATTanz_1_2G29960 and ATTanz_1_3G30260 and ATTanz_1_3G46540 and ATTanz_1_4G28350 and AtCg00070 and AtCg00080 and AtCg00220 and AtCg00270 and AtCg00300 and AtCg00550 and AtCg00560 and AtCg00570 and AtCg00580 and AtCg00690 and AtCg00700

1739. photosystem II (PSII_h_EXP_2503), EC 1.10.3.9
   2 H2O, water [chloroplast] + 4 H+, proton [chloroplast] + 4 Photon [chloroplast] + 2 Plastoquinone-9 [chloroplast] + 0.00847227 prot_G00024 [chloroplast] + 0.00585607 prot_G00137 [chloroplast] + 0.00852701 prot_G00232 [chloroplast] + 0.0043989 prot_G00284 [chloroplast] + 0.00411388 prot_G00503 [chloroplast] + 0.00354605 prot_G00579 [chloroplast] + 0.0105973 prot_G00800 [chloroplast] + 0.00334461 prot_G00816 [chloroplast] + 0.00721216 prot_G01079 [chloroplast] + 0.0033811 prot_G01568 [chloroplast] + 0.0266649 prot_G01698 [chloroplast] + 0.0170967 prot_G01717 [chloroplast] + 0.0118793 prot_G01761 [chloroplast] + 0.0144323 prot_P56761 [chloroplast] + 0.00342562 prot_P56779 [chloroplast] + 0.00150243 prot_P56781 [chloroplast] + 0.0025454 prot_P56782 [chloroplast] + 0.00239724 prot_P56790 [chloroplast] + 0.00163125 prot_P60129 [chloroplast] + 0.00139477 prot_P61839 [chloroplast] + 0.00161446 prot_P62095 [chloroplast] + 0.00152104 prot_P62100 [chloroplast] + 0.00138054 prot_P62109 [chloroplast] + 0.00172321 prot_P62113 [chloroplast] -> O2, oxygen [chloroplast] + 4 H+, proton [thylakoidLumen] + 2 Plastoquinol-9 [chloroplast]
   Genes: ATTanz_1_CG10540 and ATTanz_1_CG10940 and ATTanz_1_CG11150 and ATTanz_1_CG12230 and ATTanz_1_1G15490 and ATTanz_1_1G42390 and ATTanz_1_1G59910 and ATTanz_1_1G70640 and ATTanz_1_2G14190 and ATTanz_1_2G29960 and ATTanz_1_3G30260 and ATTanz_1_3G46540 and ATTanz_1_4G28350 and AtCg00070 and AtCg00080 and AtCg00220 and AtCg00270 and AtCg00300 and AtCg00550 and AtCg00560 and AtCg00570 and AtCg00580 and AtCg00690 and AtCg00700

1740. photosystem II (PSII_h_EXP_2504), EC 1.10.3.9
   2 H2O, water [chloroplast] + 4 H+, proton [chloroplast] + 4 Photon [chloroplast] + 2 Plastoquinone-9 [chloroplast] + 0.00847227 prot_G00024 [chloroplast] + 0.00585607 prot_G00137 [chloroplast] + 0.00852701 prot_G00232 [chloroplast] + 0.0043989 prot_G00284 [chloroplast] + 0.00411388 prot_G00503 [chloroplast] + 0.00354605 prot_G00579 [chloroplast] + 0.0105973 prot_G00800 [chloroplast] + 0.00334461 prot_G00816 [chloroplast] + 0.00721216 prot_G01079 [chloroplast] + 0.0170967 prot_G01639 [chloroplast] + 0.0266649 prot_G01698 [chloroplast] + 0.0033811 prot_G01740 [chloroplast] + 0.0118793 prot_G01761 [chloroplast] + 0.0144323 prot_P56761 [chloroplast] + 0.00342562 prot_P56779 [chloroplast] + 0.00150243 prot_P56781 [chloroplast] + 0.0025454 prot_P56782 [chloroplast] + 0.00239724 prot_P56790 [chloroplast] + 0.00163125 prot_P60129 [chloroplast] + 0.00139477 prot_P61839 [chloroplast] + 0.00161446 prot_P62095 [chloroplast] + 0.00152104 prot_P62100 [chloroplast] + 0.00138054 prot_P62109 [chloroplast] + 0.00172321 prot_P62113 [chloroplast] -> O2, oxygen [chloroplast] + 4 H+, proton [thylakoidLumen] + 2 Plastoquinol-9 [chloroplast]
   Genes: ATTanz_1_CG10540 and ATTanz_1_CG10930 and ATTanz_1_CG11160 and ATTanz_1_CG12230 and ATTanz_1_1G15490 and ATTanz_1_1G42390 and ATTanz_1_1G59910 and ATTanz_1_1G70640 and ATTanz_1_2G14190 and ATTanz_1_2G29960 and ATTanz_1_3G30260 and ATTanz_1_3G46540 and ATTanz_1_4G28350 and AtCg00070 and AtCg00080 and AtCg00220 and AtCg00270 and AtCg00300 and AtCg00550 and AtCg00560 and AtCg00570 and AtCg00580 and AtCg00690 and AtCg00700

1741. photosystem II (PSII_h_EXP_2505), EC 1.10.3.9
   2 H2O, water [chloroplast] + 4 H+, proton [chloroplast] + 4 Photon [chloroplast] + 2 Plastoquinone-9 [chloroplast] + 0.00847227 prot_G00024 [chloroplast] + 0.00585607 prot_G00137 [chloroplast] + 0.00852701 prot_G00232 [chloroplast] + 0.0043989 prot_G00284 [chloroplast] + 0.00411388 prot_G00503 [chloroplast] + 0.00354605 prot_G00579 [chloroplast] + 0.0105973 prot_G00800 [chloroplast] + 0.00334461 prot_G00816 [chloroplast] + 0.00721216 prot_G01079 [chloroplast] + 0.0162694 prot_G01576 [chloroplast] + 0.0266649 prot_G01698 [chloroplast] + 0.0118793 prot_G01761 [chloroplast] + 0.0033811 prot_G01765 [chloroplast] + 0.0144323 prot_P56761 [chloroplast] + 0.00342562 prot_P56779 [chloroplast] + 0.00150243 prot_P56781 [chloroplast] + 0.0025454 prot_P56782 [chloroplast] + 0.00239724 prot_P56790 [chloroplast] + 0.00163125 prot_P60129 [chloroplast] + 0.00139477 prot_P61839 [chloroplast] + 0.00161446 prot_P62095 [chloroplast] + 0.00152104 prot_P62100 [chloroplast] + 0.00138054 prot_P62109 [chloroplast] + 0.00172321 prot_P62113 [chloroplast] -> O2, oxygen [chloroplast] + 4 H+, proton [thylakoidLumen] + 2 Plastoquinol-9 [chloroplast]
   Genes: ATTanz_1_CG10540 and ATTanz_1_CG10730 and ATTanz_1_CG11360 and ATTanz_1_CG12230 and ATTanz_1_1G15490 and ATTanz_1_1G42390 and ATTanz_1_1G59910 and ATTanz_1_1G70640 and ATTanz_1_2G14190 and ATTanz_1_2G29960 and ATTanz_1_3G30260 and ATTanz_1_3G46540 and ATTanz_1_4G28350 and AtCg00070 and AtCg00080 and AtCg00220 and AtCg00270 and AtCg00300 and AtCg00550 and AtCg00560 and AtCg00570 and AtCg00580 and AtCg00690 and AtCg00700

1742. photosystem II (PSII_h_EXP_2506), EC 1.10.3.9
   2 H2O, water [chloroplast] + 4 H+, proton [chloroplast] + 4 Photon [chloroplast] + 2 Plastoquinone-9 [chloroplast] + 0.00847227 prot_G00024 [chloroplast] + 0.00585607 prot_G00137 [chloroplast] + 0.00852701 prot_G00232 [chloroplast] + 0.0043989 prot_G00284 [chloroplast] + 0.00411388 prot_G00503 [chloroplast] + 0.00354605 prot_G00579 [chloroplast] + 0.0105973 prot_G00800 [chloroplast] + 0.00334461 prot_G00816 [chloroplast] + 0.00721216 prot_G01079 [chloroplast] + 0.0033811 prot_G01636 [chloroplast] + 0.0170967 prot_G01717 [chloroplast] + 0.0118793 prot_G01761 [chloroplast] + 0.014829 prot_G01779 [chloroplast] + 0.0144323 prot_P56761 [chloroplast] + 0.00342562 prot_P56779 [chloroplast] + 0.00150243 prot_P56781 [chloroplast] + 0.0025454 prot_P56782 [chloroplast] + 0.00239724 prot_P56790 [chloroplast] + 0.00163125 prot_P60129 [chloroplast] + 0.00139477 prot_P61839 [chloroplast] + 0.00161446 prot_P62095 [chloroplast] + 0.00152104 prot_P62100 [chloroplast] + 0.00138054 prot_P62109 [chloroplast] + 0.00172321 prot_P62113 [chloroplast] -> O2, oxygen [chloroplast] + 4 H+, proton [thylakoidLumen] + 2 Plastoquinol-9 [chloroplast]
   Genes: ATTanz_1_CG10430 and ATTanz_1_CG11040 and ATTanz_1_CG11150 and ATTanz_1_CG12230 and ATTanz_1_1G15490 and ATTanz_1_1G42390 and ATTanz_1_1G59910 and ATTanz_1_1G70640 and ATTanz_1_2G14190 and ATTanz_1_2G29960 and ATTanz_1_3G30260 and ATTanz_1_3G46540 and ATTanz_1_4G28350 and AtCg00070 and AtCg00080 and AtCg00220 and AtCg00270 and AtCg00300 and AtCg00550 and AtCg00560 and AtCg00570 and AtCg00580 and AtCg00690 and AtCg00700

1743. photosystem II (PSII_h_EXP_2507), EC 1.10.3.9
   2 H2O, water [chloroplast] + 4 H+, proton [chloroplast] + 4 Photon [chloroplast] + 2 Plastoquinone-9 [chloroplast] + 0.00847227 prot_G00024 [chloroplast] + 0.00585607 prot_G00137 [chloroplast] + 0.00852701 prot_G00232 [chloroplast] + 0.0043989 prot_G00284 [chloroplast] + 0.00411388 prot_G00503 [chloroplast] + 0.00354605 prot_G00579 [chloroplast] + 0.0105973 prot_G00800 [chloroplast] + 0.00334461 prot_G00816 [chloroplast] + 0.00721216 prot_G01079 [chloroplast] + 0.0170967 prot_G01601 [chloroplast] + 0.0033811 prot_G01740 [chloroplast] + 0.0118793 prot_G01761 [chloroplast] + 0.014829 prot_G01779 [chloroplast] + 0.0144323 prot_P56761 [chloroplast] + 0.00342562 prot_P56779 [chloroplast] + 0.00150243 prot_P56781 [chloroplast] + 0.0025454 prot_P56782 [chloroplast] + 0.00239724 prot_P56790 [chloroplast] + 0.00163125 prot_P60129 [chloroplast] + 0.00139477 prot_P61839 [chloroplast] + 0.00161446 prot_P62095 [chloroplast] + 0.00152104 prot_P62100 [chloroplast] + 0.00138054 prot_P62109 [chloroplast] + 0.00172321 prot_P62113 [chloroplast] -> O2, oxygen [chloroplast] + 4 H+, proton [thylakoidLumen] + 2 Plastoquinol-9 [chloroplast]
   Genes: ATTanz_1_CG10430 and ATTanz_1_CG11030 and ATTanz_1_CG11160 and ATTanz_1_CG12230 and ATTanz_1_1G15490 and ATTanz_1_1G42390 and ATTanz_1_1G59910 and ATTanz_1_1G70640 and ATTanz_1_2G14190 and ATTanz_1_2G29960 and ATTanz_1_3G30260 and ATTanz_1_3G46540 and ATTanz_1_4G28350 and AtCg00070 and AtCg00080 and AtCg00220 and AtCg00270 and AtCg00300 and AtCg00550 and AtCg00560 and AtCg00570 and AtCg00580 and AtCg00690 and AtCg00700

1744. photosystem II (PSII_h_EXP_2508), EC 1.10.3.9
   2 H2O, water [chloroplast] + 4 H+, proton [chloroplast] + 4 Photon [chloroplast] + 2 Plastoquinone-9 [chloroplast] + 0.00847227 prot_G00024 [chloroplast] + 0.00585607 prot_G00137 [chloroplast] + 0.00852701 prot_G00232 [chloroplast] + 0.0043989 prot_G00284 [chloroplast] + 0.00411388 prot_G00503 [chloroplast] + 0.00354605 prot_G00579 [chloroplast] + 0.0105973 prot_G00800 [chloroplast] + 0.00334461 prot_G00816 [chloroplast] + 0.00721216 prot_G01079 [chloroplast] + 0.0033811 prot_G01568 [chloroplast] + 0.0170967 prot_G01673 [chloroplast] + 0.0118793 prot_G01761 [chloroplast] + 0.014829 prot_G01779 [chloroplast] + 0.0144323 prot_P56761 [chloroplast] + 0.00342562 prot_P56779 [chloroplast] + 0.00150243 prot_P56781 [chloroplast] + 0.0025454 prot_P56782 [chloroplast] + 0.00239724 prot_P56790 [chloroplast] + 0.00163125 prot_P60129 [chloroplast] + 0.00139477 prot_P61839 [chloroplast] + 0.00161446 prot_P62095 [chloroplast] + 0.00152104 prot_P62100 [chloroplast] + 0.00138054 prot_P62109 [chloroplast] + 0.00172321 prot_P62113 [chloroplast] -> O2, oxygen [chloroplast] + 4 H+, proton [thylakoidLumen] + 2 Plastoquinol-9 [chloroplast]
   Genes: ATTanz_1_CG10430 and ATTanz_1_CG10940 and ATTanz_1_CG11250 and ATTanz_1_CG12230 and ATTanz_1_1G15490 and ATTanz_1_1G42390 and ATTanz_1_1G59910 and ATTanz_1_1G70640 and ATTanz_1_2G14190 and ATTanz_1_2G29960 and ATTanz_1_3G30260 and ATTanz_1_3G46540 and ATTanz_1_4G28350 and AtCg00070 and AtCg00080 and AtCg00220 and AtCg00270 and AtCg00300 and AtCg00550 and AtCg00560 and AtCg00570 and AtCg00580 and AtCg00690 and AtCg00700

1745. photosystem II (PSII_h_EXP_2509), EC 1.10.3.9
   2 H2O, water [chloroplast] + 4 H+, proton [chloroplast] + 4 Photon [chloroplast] + 2 Plastoquinone-9 [chloroplast] + 0.00847227 prot_G00024 [chloroplast] + 0.00585607 prot_G00137 [chloroplast] + 0.00852701 prot_G00232 [chloroplast] + 0.0043989 prot_G00284 [chloroplast] + 0.00411388 prot_G00503 [chloroplast] + 0.00354605 prot_G00579 [chloroplast] + 0.0105973 prot_G00800 [chloroplast] + 0.00334461 prot_G00816 [chloroplast] + 0.00721216 prot_G01079 [chloroplast] + 0.0170967 prot_G01639 [chloroplast] + 0.0033811 prot_G01664 [chloroplast] + 0.0118793 prot_G01761 [chloroplast] + 0.014829 prot_G01779 [chloroplast] + 0.0144323 prot_P56761 [chloroplast] + 0.00342562 prot_P56779 [chloroplast] + 0.00150243 prot_P56781 [chloroplast] + 0.0025454 prot_P56782 [chloroplast] + 0.00239724 prot_P56790 [chloroplast] + 0.00163125 prot_P60129 [chloroplast] + 0.00139477 prot_P61839 [chloroplast] + 0.00161446 prot_P62095 [chloroplast] + 0.00152104 prot_P62100 [chloroplast] + 0.00138054 prot_P62109 [chloroplast] + 0.00172321 prot_P62113 [chloroplast] -> O2, oxygen [chloroplast] + 4 H+, proton [thylakoidLumen] + 2 Plastoquinol-9 [chloroplast]
   Genes: ATTanz_1_CG10430 and ATTanz_1_CG10930 and ATTanz_1_CG11260 and ATTanz_1_CG12230 and ATTanz_1_1G15490 and ATTanz_1_1G42390 and ATTanz_1_1G59910 and ATTanz_1_1G70640 and ATTanz_1_2G14190 and ATTanz_1_2G29960 and ATTanz_1_3G30260 and ATTanz_1_3G46540 and ATTanz_1_4G28350 and AtCg00070 and AtCg00080 and AtCg00220 and AtCg00270 and AtCg00300 and AtCg00550 and AtCg00560 and AtCg00570 and AtCg00580 and AtCg00690 and AtCg00700

1746. photosystem II (PSII_h_EXP_251), EC 1.10.3.9
   2 H2O, water [chloroplast] + 4 H+, proton [chloroplast] + 4 Photon [chloroplast] + 2 Plastoquinone-9 [chloroplast] + 0.00847227 prot_G00024 [chloroplast] + 0.00585607 prot_G00137 [chloroplast] + 0.00852701 prot_G00232 [chloroplast] + 0.0043989 prot_G00284 [chloroplast] + 0.00411388 prot_G00503 [chloroplast] + 0.00354605 prot_G00579 [chloroplast] + 0.00334461 prot_G00816 [chloroplast] + 0.00721216 prot_G01079 [chloroplast] + 0.0106338 prot_G01365 [chloroplast] + 0.0106965 prot_G01588 [chloroplast] + 0.0033811 prot_G01684 [chloroplast] + 0.0266649 prot_G01698 [chloroplast] + 0.0170967 prot_G01717 [chloroplast] + 0.0144323 prot_P56761 [chloroplast] + 0.00342562 prot_P56779 [chloroplast] + 0.00150243 prot_P56781 [chloroplast] + 0.0025454 prot_P56782 [chloroplast] + 0.00239724 prot_P56790 [chloroplast] + 0.00163125 prot_P60129 [chloroplast] + 0.00139477 prot_P61839 [chloroplast] + 0.00161446 prot_P62095 [chloroplast] + 0.00152104 prot_P62100 [chloroplast] + 0.00138054 prot_P62109 [chloroplast] + 0.00172321 prot_P62113 [chloroplast] -> O2, oxygen [chloroplast] + 4 H+, proton [thylakoidLumen] + 2 Plastoquinol-9 [chloroplast]
   Genes: ATTanz_1_CG10360 and ATTanz_1_CG10540 and ATTanz_1_CG11150 and ATTanz_1_CG11570 and ATTanz_1_1G15490 and ATTanz_1_1G42390 and ATTanz_1_1G59910 and ATTanz_1_1G70640 and ATTanz_1_2G14190 and ATTanz_1_2G29960 and ATTanz_1_3G30260 and ATTanz_1_4G28350 and ATTanz_1_5G66040 and AtCg00070 and AtCg00080 and AtCg00220 and AtCg00270 and AtCg00300 and AtCg00550 and AtCg00560 and AtCg00570 and AtCg00580 and AtCg00690 and AtCg00700

1747. photosystem II (PSII_h_EXP_2510), EC 1.10.3.9
   2 H2O, water [chloroplast] + 4 H+, proton [chloroplast] + 4 Photon [chloroplast] + 2 Plastoquinone-9 [chloroplast] + 0.00847227 prot_G00024 [chloroplast] + 0.00585607 prot_G00137 [chloroplast] + 0.00852701 prot_G00232 [chloroplast] + 0.0043989 prot_G00284 [chloroplast] + 0.00411388 prot_G00503 [chloroplast] + 0.00354605 prot_G00579 [chloroplast] + 0.0105973 prot_G00800 [chloroplast] + 0.00334461 prot_G00816 [chloroplast] + 0.00721216 prot_G01079 [chloroplast] + 0.0162694 prot_G01576 [chloroplast] + 0.0033811 prot_G01722 [chloroplast] + 0.0118793 prot_G01761 [chloroplast] + 0.014829 prot_G01779 [chloroplast] + 0.0144323 prot_P56761 [chloroplast] + 0.00342562 prot_P56779 [chloroplast] + 0.00150243 prot_P56781 [chloroplast] + 0.0025454 prot_P56782 [chloroplast] + 0.00239724 prot_P56790 [chloroplast] + 0.00163125 prot_P60129 [chloroplast] + 0.00139477 prot_P61839 [chloroplast] + 0.00161446 prot_P62095 [chloroplast] + 0.00152104 prot_P62100 [chloroplast] + 0.00138054 prot_P62109 [chloroplast] + 0.00172321 prot_P62113 [chloroplast] -> O2, oxygen [chloroplast] + 4 H+, proton [thylakoidLumen] + 2 Plastoquinol-9 [chloroplast]
   Genes: ATTanz_1_CG10430 and ATTanz_1_CG10730 and ATTanz_1_CG11460 and ATTanz_1_CG12230 and ATTanz_1_1G15490 and ATTanz_1_1G42390 and ATTanz_1_1G59910 and ATTanz_1_1G70640 and ATTanz_1_2G14190 and ATTanz_1_2G29960 and ATTanz_1_3G30260 and ATTanz_1_3G46540 and ATTanz_1_4G28350 and AtCg00070 and AtCg00080 and AtCg00220 and AtCg00270 and AtCg00300 and AtCg00550 and AtCg00560 and AtCg00570 and AtCg00580 and AtCg00690 and AtCg00700

1748. photosystem II (PSII_h_EXP_2511), EC 1.10.3.9
   2 H2O, water [chloroplast] + 4 H+, proton [chloroplast] + 4 Photon [chloroplast] + 2 Plastoquinone-9 [chloroplast] + 0.00847227 prot_G00024 [chloroplast] + 0.00585607 prot_G00137 [chloroplast] + 0.00852701 prot_G00232 [chloroplast] + 0.0043989 prot_G00284 [chloroplast] + 0.00411388 prot_G00503 [chloroplast] + 0.00354605 prot_G00579 [chloroplast] + 0.0105973 prot_G00800 [chloroplast] + 0.00334461 prot_G00816 [chloroplast] + 0.00721216 prot_G01079 [chloroplast] + 0.0170967 prot_G01601 [chloroplast] + 0.0033811 prot_G01636 [chloroplast] + 0.0266649 prot_G01698 [chloroplast] + 0.0118793 prot_G01761 [chloroplast] + 0.0144323 prot_P56761 [chloroplast] + 0.00342562 prot_P56779 [chloroplast] + 0.00150243 prot_P56781 [chloroplast] + 0.0025454 prot_P56782 [chloroplast] + 0.00239724 prot_P56790 [chloroplast] + 0.00163125 prot_P60129 [chloroplast] + 0.00139477 prot_P61839 [chloroplast] + 0.00161446 prot_P62095 [chloroplast] + 0.00152104 prot_P62100 [chloroplast] + 0.00138054 prot_P62109 [chloroplast] + 0.00172321 prot_P62113 [chloroplast] -> O2, oxygen [chloroplast] + 4 H+, proton [thylakoidLumen] + 2 Plastoquinol-9 [chloroplast]
   Genes: ATTanz_1_CG10540 and ATTanz_1_CG11030 and ATTanz_1_CG11040 and ATTanz_1_CG12230 and ATTanz_1_1G15490 and ATTanz_1_1G42390 and ATTanz_1_1G59910 and ATTanz_1_1G70640 and ATTanz_1_2G14190 and ATTanz_1_2G29960 and ATTanz_1_3G30260 and ATTanz_1_3G46540 and ATTanz_1_4G28350 and AtCg00070 and AtCg00080 and AtCg00220 and AtCg00270 and AtCg00300 and AtCg00550 and AtCg00560 and AtCg00570 and AtCg00580 and AtCg00690 and AtCg00700

1749. photosystem II (PSII_h_EXP_2512), EC 1.10.3.9
   2 H2O, water [chloroplast] + 4 H+, proton [chloroplast] + 4 Photon [chloroplast] + 2 Plastoquinone-9 [chloroplast] + 0.00847227 prot_G00024 [chloroplast] + 0.00585607 prot_G00137 [chloroplast] + 0.00852701 prot_G00232 [chloroplast] + 0.0043989 prot_G00284 [chloroplast] + 0.00411388 prot_G00503 [chloroplast] + 0.00354605 prot_G00579 [chloroplast] + 0.0105973 prot_G00800 [chloroplast] + 0.00334461 prot_G00816 [chloroplast] + 0.00721216 prot_G01079 [chloroplast] + 0.0033811 prot_G01568 [chloroplast] + 0.0266649 prot_G01619 [chloroplast] + 0.0170967 prot_G01717 [chloroplast] + 0.0118793 prot_G01761 [chloroplast] + 0.0144323 prot_P56761 [chloroplast] + 0.00342562 prot_P56779 [chloroplast] + 0.00150243 prot_P56781 [chloroplast] + 0.0025454 prot_P56782 [chloroplast] + 0.00239724 prot_P56790 [chloroplast] + 0.00163125 prot_P60129 [chloroplast] + 0.00139477 prot_P61839 [chloroplast] + 0.00161446 prot_P62095 [chloroplast] + 0.00152104 prot_P62100 [chloroplast] + 0.00138054 prot_P62109 [chloroplast] + 0.00172321 prot_P62113 [chloroplast] -> O2, oxygen [chloroplast] + 4 H+, proton [thylakoidLumen] + 2 Plastoquinol-9 [chloroplast]
   Genes: ATTanz_1_CG10500 and ATTanz_1_CG10940 and ATTanz_1_CG11150 and ATTanz_1_CG12230 and ATTanz_1_1G15490 and ATTanz_1_1G42390 and ATTanz_1_1G59910 and ATTanz_1_1G70640 and ATTanz_1_2G14190 and ATTanz_1_2G29960 and ATTanz_1_3G30260 and ATTanz_1_3G46540 and ATTanz_1_4G28350 and AtCg00070 and AtCg00080 and AtCg00220 and AtCg00270 and AtCg00300 and AtCg00550 and AtCg00560 and AtCg00570 and AtCg00580 and AtCg00690 and AtCg00700

1750. photosystem II (PSII_h_EXP_2513), EC 1.10.3.9
   2 H2O, water [chloroplast] + 4 H+, proton [chloroplast] + 4 Photon [chloroplast] + 2 Plastoquinone-9 [chloroplast] + 0.00847227 prot_G00024 [chloroplast] + 0.00585607 prot_G00137 [chloroplast] + 0.00852701 prot_G00232 [chloroplast] + 0.0043989 prot_G00284 [chloroplast] + 0.00411388 prot_G00503 [chloroplast] + 0.00354605 prot_G00579 [chloroplast] + 0.0105973 prot_G00800 [chloroplast] + 0.00334461 prot_G00816 [chloroplast] + 0.00721216 prot_G01079 [chloroplast] + 0.0266649 prot_G01619 [chloroplast] + 0.0170967 prot_G01639 [chloroplast] + 0.0033811 prot_G01740 [chloroplast] + 0.0118793 prot_G01761 [chloroplast] + 0.0144323 prot_P56761 [chloroplast] + 0.00342562 prot_P56779 [chloroplast] + 0.00150243 prot_P56781 [chloroplast] + 0.0025454 prot_P56782 [chloroplast] + 0.00239724 prot_P56790 [chloroplast] + 0.00163125 prot_P60129 [chloroplast] + 0.00139477 prot_P61839 [chloroplast] + 0.00161446 prot_P62095 [chloroplast] + 0.00152104 prot_P62100 [chloroplast] + 0.00138054 prot_P62109 [chloroplast] + 0.00172321 prot_P62113 [chloroplast] -> O2, oxygen [chloroplast] + 4 H+, proton [thylakoidLumen] + 2 Plastoquinol-9 [chloroplast]
   Genes: ATTanz_1_CG10500 and ATTanz_1_CG10930 and ATTanz_1_CG11160 and ATTanz_1_CG12230 and ATTanz_1_1G15490 and ATTanz_1_1G42390 and ATTanz_1_1G59910 and ATTanz_1_1G70640 and ATTanz_1_2G14190 and ATTanz_1_2G29960 and ATTanz_1_3G30260 and ATTanz_1_3G46540 and ATTanz_1_4G28350 and AtCg00070 and AtCg00080 and AtCg00220 and AtCg00270 and AtCg00300 and AtCg00550 and AtCg00560 and AtCg00570 and AtCg00580 and AtCg00690 and AtCg00700

1751. photosystem II (PSII_h_EXP_2514), EC 1.10.3.9
   2 H2O, water [chloroplast] + 4 H+, proton [chloroplast] + 4 Photon [chloroplast] + 2 Plastoquinone-9 [chloroplast] + 0.00847227 prot_G00024 [chloroplast] + 0.00585607 prot_G00137 [chloroplast] + 0.00852701 prot_G00232 [chloroplast] + 0.0043989 prot_G00284 [chloroplast] + 0.00411388 prot_G00503 [chloroplast] + 0.00354605 prot_G00579 [chloroplast] + 0.0105973 prot_G00800 [chloroplast] + 0.00334461 prot_G00816 [chloroplast] + 0.00721216 prot_G01079 [chloroplast] + 0.0162694 prot_G01576 [chloroplast] + 0.0266649 prot_G01619 [chloroplast] + 0.0118793 prot_G01761 [chloroplast] + 0.0033811 prot_G01765 [chloroplast] + 0.0144323 prot_P56761 [chloroplast] + 0.00342562 prot_P56779 [chloroplast] + 0.00150243 prot_P56781 [chloroplast] + 0.0025454 prot_P56782 [chloroplast] + 0.00239724 prot_P56790 [chloroplast] + 0.00163125 prot_P60129 [chloroplast] + 0.00139477 prot_P61839 [chloroplast] + 0.00161446 prot_P62095 [chloroplast] + 0.00152104 prot_P62100 [chloroplast] + 0.00138054 prot_P62109 [chloroplast] + 0.00172321 prot_P62113 [chloroplast] -> O2, oxygen [chloroplast] + 4 H+, proton [thylakoidLumen] + 2 Plastoquinol-9 [chloroplast]
   Genes: ATTanz_1_CG10500 and ATTanz_1_CG10730 and ATTanz_1_CG11360 and ATTanz_1_CG12230 and ATTanz_1_1G15490 and ATTanz_1_1G42390 and ATTanz_1_1G59910 and ATTanz_1_1G70640 and ATTanz_1_2G14190 and ATTanz_1_2G29960 and ATTanz_1_3G30260 and ATTanz_1_3G46540 and ATTanz_1_4G28350 and AtCg00070 and AtCg00080 and AtCg00220 and AtCg00270 and AtCg00300 and AtCg00550 and AtCg00560 and AtCg00570 and AtCg00580 and AtCg00690 and AtCg00700

1752. photosystem II (PSII_h_EXP_2515), EC 1.10.3.9
   2 H2O, water [chloroplast] + 4 H+, proton [chloroplast] + 4 Photon [chloroplast] + 2 Plastoquinone-9 [chloroplast] + 0.00847227 prot_G00024 [chloroplast] + 0.00585607 prot_G00137 [chloroplast] + 0.00852701 prot_G00232 [chloroplast] + 0.0043989 prot_G00284 [chloroplast] + 0.00411388 prot_G00503 [chloroplast] + 0.00354605 prot_G00579 [chloroplast] + 0.0105973 prot_G00800 [chloroplast] + 0.00334461 prot_G00816 [chloroplast] + 0.00721216 prot_G01079 [chloroplast] + 0.0162694 prot_G01576 [chloroplast] + 0.0033811 prot_G01664 [chloroplast] + 0.0266649 prot_G01696 [chloroplast] + 0.0118793 prot_G01761 [chloroplast] + 0.0144323 prot_P56761 [chloroplast] + 0.00342562 prot_P56779 [chloroplast] + 0.00150243 prot_P56781 [chloroplast] + 0.0025454 prot_P56782 [chloroplast] + 0.00239724 prot_P56790 [chloroplast] + 0.00163125 prot_P60129 [chloroplast] + 0.00139477 prot_P61839 [chloroplast] + 0.00161446 prot_P62095 [chloroplast] + 0.00152104 prot_P62100 [chloroplast] + 0.00138054 prot_P62109 [chloroplast] + 0.00172321 prot_P62113 [chloroplast] -> O2, oxygen [chloroplast] + 4 H+, proton [thylakoidLumen] + 2 Plastoquinol-9 [chloroplast]
   Genes: ATTanz_1_CG10590 and ATTanz_1_CG10730 and ATTanz_1_CG11260 and ATTanz_1_CG12230 and ATTanz_1_1G15490 and ATTanz_1_1G42390 and ATTanz_1_1G59910 and ATTanz_1_1G70640 and ATTanz_1_2G14190 and ATTanz_1_2G29960 and ATTanz_1_3G30260 and ATTanz_1_3G46540 and ATTanz_1_4G28350 and AtCg00070 and AtCg00080 and AtCg00220 and AtCg00270 and AtCg00300 and AtCg00550 and AtCg00560 and AtCg00570 and AtCg00580 and AtCg00690 and AtCg00700

1753. photosystem II (PSII_h_EXP_2516), EC 1.10.3.9
   2 H2O, water [chloroplast] + 4 H+, proton [chloroplast] + 4 Photon [chloroplast] + 2 Plastoquinone-9 [chloroplast] + 0.00847227 prot_G00024 [chloroplast] + 0.00585607 prot_G00137 [chloroplast] + 0.00852701 prot_G00232 [chloroplast] + 0.0043989 prot_G00284 [chloroplast] + 0.00411388 prot_G00503 [chloroplast] + 0.00354605 prot_G00579 [chloroplast] + 0.0105973 prot_G00800 [chloroplast] + 0.00334461 prot_G00816 [chloroplast] + 0.00721216 prot_G01079 [chloroplast] + 0.0170967 prot_G01601 [chloroplast] + 0.0266649 prot_G01619 [chloroplast] + 0.0033811 prot_G01636 [chloroplast] + 0.0118793 prot_G01761 [chloroplast] + 0.0144323 prot_P56761 [chloroplast] + 0.00342562 prot_P56779 [chloroplast] + 0.00150243 prot_P56781 [chloroplast] + 0.0025454 prot_P56782 [chloroplast] + 0.00239724 prot_P56790 [chloroplast] + 0.00163125 prot_P60129 [chloroplast] + 0.00139477 prot_P61839 [chloroplast] + 0.00161446 prot_P62095 [chloroplast] + 0.00152104 prot_P62100 [chloroplast] + 0.00138054 prot_P62109 [chloroplast] + 0.00172321 prot_P62113 [chloroplast] -> O2, oxygen [chloroplast] + 4 H+, proton [thylakoidLumen] + 2 Plastoquinol-9 [chloroplast]
   Genes: ATTanz_1_CG10500 and ATTanz_1_CG11030 and ATTanz_1_CG11040 and ATTanz_1_CG12230 and ATTanz_1_1G15490 and ATTanz_1_1G42390 and ATTanz_1_1G59910 and ATTanz_1_1G70640 and ATTanz_1_2G14190 and ATTanz_1_2G29960 and ATTanz_1_3G30260 and ATTanz_1_3G46540 and ATTanz_1_4G28350 and AtCg00070 and AtCg00080 and AtCg00220 and AtCg00270 and AtCg00300 and AtCg00550 and AtCg00560 and AtCg00570 and AtCg00580 and AtCg00690 and AtCg00700

1754. photosystem II (PSII_h_EXP_2517), EC 1.10.3.9
   2 H2O, water [chloroplast] + 4 H+, proton [chloroplast] + 4 Photon [chloroplast] + 2 Plastoquinone-9 [chloroplast] + 0.00847227 prot_G00024 [chloroplast] + 0.00585607 prot_G00137 [chloroplast] + 0.00852701 prot_G00232 [chloroplast] + 0.0043989 prot_G00284 [chloroplast] + 0.00411388 prot_G00503 [chloroplast] + 0.00354605 prot_G00579 [chloroplast] + 0.0105973 prot_G00800 [chloroplast] + 0.00334461 prot_G00816 [chloroplast] + 0.00721216 prot_G01079 [chloroplast] + 0.0033811 prot_G01568 [chloroplast] + 0.0170967 prot_G01601 [chloroplast] + 0.0266649 prot_G01696 [chloroplast] + 0.0118793 prot_G01761 [chloroplast] + 0.0144323 prot_P56761 [chloroplast] + 0.00342562 prot_P56779 [chloroplast] + 0.00150243 prot_P56781 [chloroplast] + 0.0025454 prot_P56782 [chloroplast] + 0.00239724 prot_P56790 [chloroplast] + 0.00163125 prot_P60129 [chloroplast] + 0.00139477 prot_P61839 [chloroplast] + 0.00161446 prot_P62095 [chloroplast] + 0.00152104 prot_P62100 [chloroplast] + 0.00138054 prot_P62109 [chloroplast] + 0.00172321 prot_P62113 [chloroplast] -> O2, oxygen [chloroplast] + 4 H+, proton [thylakoidLumen] + 2 Plastoquinol-9 [chloroplast]
   Genes: ATTanz_1_CG10590 and ATTanz_1_CG10940 and ATTanz_1_CG11030 and ATTanz_1_CG12230 and ATTanz_1_1G15490 and ATTanz_1_1G42390 and ATTanz_1_1G59910 and ATTanz_1_1G70640 and ATTanz_1_2G14190 and ATTanz_1_2G29960 and ATTanz_1_3G30260 and ATTanz_1_3G46540 and ATTanz_1_4G28350 and AtCg00070 and AtCg00080 and AtCg00220 and AtCg00270 and AtCg00300 and AtCg00550 and AtCg00560 and AtCg00570 and AtCg00580 and AtCg00690 and AtCg00700

1755. photosystem II (PSII_h_EXP_2518), EC 1.10.3.9
   2 H2O, water [chloroplast] + 4 H+, proton [chloroplast] + 4 Photon [chloroplast] + 2 Plastoquinone-9 [chloroplast] + 0.00847227 prot_G00024 [chloroplast] + 0.00585607 prot_G00137 [chloroplast] + 0.00852701 prot_G00232 [chloroplast] + 0.0043989 prot_G00284 [chloroplast] + 0.00411388 prot_G00503 [chloroplast] + 0.00354605 prot_G00579 [chloroplast] + 0.0105973 prot_G00800 [chloroplast] + 0.00334461 prot_G00816 [chloroplast] + 0.00721216 prot_G01079 [chloroplast] + 0.0033811 prot_G01636 [chloroplast] + 0.0170967 prot_G01639 [chloroplast] + 0.0266649 prot_G01696 [chloroplast] + 0.0118793 prot_G01761 [chloroplast] + 0.0144323 prot_P56761 [chloroplast] + 0.00342562 prot_P56779 [chloroplast] + 0.00150243 prot_P56781 [chloroplast] + 0.0025454 prot_P56782 [chloroplast] + 0.00239724 prot_P56790 [chloroplast] + 0.00163125 prot_P60129 [chloroplast] + 0.00139477 prot_P61839 [chloroplast] + 0.00161446 prot_P62095 [chloroplast] + 0.00152104 prot_P62100 [chloroplast] + 0.00138054 prot_P62109 [chloroplast] + 0.00172321 prot_P62113 [chloroplast] -> O2, oxygen [chloroplast] + 4 H+, proton [thylakoidLumen] + 2 Plastoquinol-9 [chloroplast]
   Genes: ATTanz_1_CG10590 and ATTanz_1_CG10930 and ATTanz_1_CG11040 and ATTanz_1_CG12230 and ATTanz_1_1G15490 and ATTanz_1_1G42390 and ATTanz_1_1G59910 and ATTanz_1_1G70640 and ATTanz_1_2G14190 and ATTanz_1_2G29960 and ATTanz_1_3G30260 and ATTanz_1_3G46540 and ATTanz_1_4G28350 and AtCg00070 and AtCg00080 and AtCg00220 and AtCg00270 and AtCg00300 and AtCg00550 and AtCg00560 and AtCg00570 and AtCg00580 and AtCg00690 and AtCg00700

1756. photosystem II (PSII_h_EXP_2519), EC 1.10.3.9
   2 H2O, water [chloroplast] + 4 H+, proton [chloroplast] + 4 Photon [chloroplast] + 2 Plastoquinone-9 [chloroplast] + 0.00847227 prot_G00024 [chloroplast] + 0.00585607 prot_G00137 [chloroplast] + 0.00852701 prot_G00232 [chloroplast] + 0.0043989 prot_G00284 [chloroplast] + 0.00411388 prot_G00503 [chloroplast] + 0.00354605 prot_G00579 [chloroplast] + 0.0105973 prot_G00800 [chloroplast] + 0.00334461 prot_G00816 [chloroplast] + 0.00721216 prot_G01079 [chloroplast] + 0.0162694 prot_G01576 [chloroplast] + 0.0033811 prot_G01664 [chloroplast] + 0.0266649 prot_G01698 [chloroplast] + 0.0118793 prot_G01761 [chloroplast] + 0.0144323 prot_P56761 [chloroplast] + 0.00342562 prot_P56779 [chloroplast] + 0.00150243 prot_P56781 [chloroplast] + 0.0025454 prot_P56782 [chloroplast] + 0.00239724 prot_P56790 [chloroplast] + 0.00163125 prot_P60129 [chloroplast] + 0.00139477 prot_P61839 [chloroplast] + 0.00161446 prot_P62095 [chloroplast] + 0.00152104 prot_P62100 [chloroplast] + 0.00138054 prot_P62109 [chloroplast] + 0.00172321 prot_P62113 [chloroplast] -> O2, oxygen [chloroplast] + 4 H+, proton [thylakoidLumen] + 2 Plastoquinol-9 [chloroplast]
   Genes: ATTanz_1_CG10540 and ATTanz_1_CG10730 and ATTanz_1_CG11260 and ATTanz_1_CG12230 and ATTanz_1_1G15490 and ATTanz_1_1G42390 and ATTanz_1_1G59910 and ATTanz_1_1G70640 and ATTanz_1_2G14190 and ATTanz_1_2G29960 and ATTanz_1_3G30260 and ATTanz_1_3G46540 and ATTanz_1_4G28350 and AtCg00070 and AtCg00080 and AtCg00220 and AtCg00270 and AtCg00300 and AtCg00550 and AtCg00560 and AtCg00570 and AtCg00580 and AtCg00690 and AtCg00700

1757. photosystem II (PSII_h_EXP_252), EC 1.10.3.9
   2 H2O, water [chloroplast] + 4 H+, proton [chloroplast] + 4 Photon [chloroplast] + 2 Plastoquinone-9 [chloroplast] + 0.00847227 prot_G00024 [chloroplast] + 0.00585607 prot_G00137 [chloroplast] + 0.00852701 prot_G00232 [chloroplast] + 0.0043989 prot_G00284 [chloroplast] + 0.00411388 prot_G00503 [chloroplast] + 0.00354605 prot_G00579 [chloroplast] + 0.00334461 prot_G00816 [chloroplast] + 0.00721216 prot_G01079 [chloroplast] + 0.0106338 prot_G01365 [chloroplast] + 0.0118793 prot_G01589 [chloroplast] + 0.0266649 prot_G01619 [chloroplast] + 0.0170967 prot_G01673 [chloroplast] + 0.0033811 prot_G01684 [chloroplast] + 0.0144323 prot_P56761 [chloroplast] + 0.00342562 prot_P56779 [chloroplast] + 0.00150243 prot_P56781 [chloroplast] + 0.0025454 prot_P56782 [chloroplast] + 0.00239724 prot_P56790 [chloroplast] + 0.00163125 prot_P60129 [chloroplast] + 0.00139477 prot_P61839 [chloroplast] + 0.00161446 prot_P62095 [chloroplast] + 0.00152104 prot_P62100 [chloroplast] + 0.00138054 prot_P62109 [chloroplast] + 0.00172321 prot_P62113 [chloroplast] -> O2, oxygen [chloroplast] + 4 H+, proton [thylakoidLumen] + 2 Plastoquinol-9 [chloroplast]
   Genes: ATTanz_1_CG10300 and ATTanz_1_CG10500 and ATTanz_1_CG11250 and ATTanz_1_CG11570 and ATTanz_1_1G15490 and ATTanz_1_1G42390 and ATTanz_1_1G59910 and ATTanz_1_1G70640 and ATTanz_1_2G14190 and ATTanz_1_2G29960 and ATTanz_1_3G30260 and ATTanz_1_4G28350 and ATTanz_1_5G66040 and AtCg00070 and AtCg00080 and AtCg00220 and AtCg00270 and AtCg00300 and AtCg00550 and AtCg00560 and AtCg00570 and AtCg00580 and AtCg00690 and AtCg00700

1758. photosystem II (PSII_h_EXP_2520), EC 1.10.3.9
   2 H2O, water [chloroplast] + 4 H+, proton [chloroplast] + 4 Photon [chloroplast] + 2 Plastoquinone-9 [chloroplast] + 0.00847227 prot_G00024 [chloroplast] + 0.00585607 prot_G00137 [chloroplast] + 0.00852701 prot_G00232 [chloroplast] + 0.0043989 prot_G00284 [chloroplast] + 0.00411388 prot_G00503 [chloroplast] + 0.00354605 prot_G00579 [chloroplast] + 0.0105973 prot_G00800 [chloroplast] + 0.00334461 prot_G00816 [chloroplast] + 0.00721216 prot_G01079 [chloroplast] + 0.0033811 prot_G01568 [chloroplast] + 0.0170967 prot_G01717 [chloroplast] + 0.0118793 prot_G01761 [chloroplast] + 0.014829 prot_G01779 [chloroplast] + 0.0144323 prot_P56761 [chloroplast] + 0.00342562 prot_P56779 [chloroplast] + 0.00150243 prot_P56781 [chloroplast] + 0.0025454 prot_P56782 [chloroplast] + 0.00239724 prot_P56790 [chloroplast] + 0.00163125 prot_P60129 [chloroplast] + 0.00139477 prot_P61839 [chloroplast] + 0.00161446 prot_P62095 [chloroplast] + 0.00152104 prot_P62100 [chloroplast] + 0.00138054 prot_P62109 [chloroplast] + 0.00172321 prot_P62113 [chloroplast] -> O2, oxygen [chloroplast] + 4 H+, proton [thylakoidLumen] + 2 Plastoquinol-9 [chloroplast]
   Genes: ATTanz_1_CG10430 and ATTanz_1_CG10940 and ATTanz_1_CG11150 and ATTanz_1_CG12230 and ATTanz_1_1G15490 and ATTanz_1_1G42390 and ATTanz_1_1G59910 and ATTanz_1_1G70640 and ATTanz_1_2G14190 and ATTanz_1_2G29960 and ATTanz_1_3G30260 and ATTanz_1_3G46540 and ATTanz_1_4G28350 and AtCg00070 and AtCg00080 and AtCg00220 and AtCg00270 and AtCg00300 and AtCg00550 and AtCg00560 and AtCg00570 and AtCg00580 and AtCg00690 and AtCg00700